NT5002 (franciscozorrilla/melanie_screen_GEMs): Nucleotide Salvage Pathway
Organism: an organism or community that the file does not name
96 reactions and 46 genes.
The model file names no subsystems; reactions are grouped by the subsystem or pathway that their identifiers have in BiGG, VMH, KEGG or MetaCyc, so a group may be only a fragment of its pathway.

1. Adenylate kinase (ADK1), EC 2.7.4.3
   AMP + ATP ⇌ 2 ADP  (cytosol)
   Genes: NZ_CP072255_1_244

2. Adentylate kinase (GTP) (ADK3), EC 2.7.4.4
   AMP + GTP ⇌ ADP + GDP  (cytosol)
   Genes: NZ_CP072255_1_244 or NZ_CP072255_1_2589

3. Adenylate cyclase (ADNCYC), EC 4.6.1.1
   ATP → CAMP + Diphosphate  (cytosol)

4. 3',5'-cyclic-nucleotide phosphodiesterase (PDE1), EC 3.1.4.53
   CAMP + H2O → AMP + H+  (cytosol)
   Genes: NZ_CP072255_1_3161

5. AMP nucleosidase (AMPN), EC 3.2.2.4
   AMP + H2O → Adenine + Alpha-D-Ribose 5-phosphate  (cytosol)
   Genes: NZ_CP072255_1_1714

6. Adenine phosphoribosyltransferase (ADPT), EC 2.4.2.8
   Adenine + 5-Phospho-alpha-D-ribose 1-diphosphate → AMP + Diphosphate  (cytosol)
   Genes: NZ_CP072255_1_3644

7. Purine-nucleoside phosphorylase (Adenosine) (PUNP1), EC 2.4.2.1
   Adenosine + Phosphate ⇌ Adenine + Alpha-D-Ribose 1-phosphate  (cytosol)
   Genes: NZ_CP072255_1_351 or NZ_CP072255_1_605

8. Purine-nucleoside phosphorylase (Deoxyadenosine) (PUNP2), EC 2.4.2.1
   Deoxyadenosine + Phosphate ⇌ 2-Deoxy-D-ribose 1-phosphate + Adenine  (cytosol)
   Genes: NZ_CP072255_1_351 or NZ_CP072255_1_605

9. Deoxyuridine phosphorylase (DURIPP), EC 2.4.2.4
   Deoxyuridine + Phosphate ⇌ 2-Deoxy-D-ribose 1-phosphate + Uracil  (cytosol)
   Genes: NZ_CP072255_1_351

10. Purine-nucleoside phosphorylase (Deoxyguanosine) (PUNP4), EC 2.4.2.4
   Deoxyguanosine + Phosphate ⇌ 2-Deoxy-D-ribose 1-phosphate + Guanine  (cytosol)
   Genes: NZ_CP072255_1_351 or NZ_CP072255_1_605

11. Purine-nucleoside phosphorylase (Deoxyinosine) (PUNP6), EC 2.4.2.4
   Deoxyinosine + Phosphate ⇌ 2-Deoxy-D-ribose 1-phosphate + Hypoxanthine  (cytosol)
   Genes: NZ_CP072255_1_351 or NZ_CP072255_1_605

12. Hypoxanthine phosphoribosyltransferase (Hypoxanthine) (HXPRT), EC 2.4.2.8
   Hypoxanthine + 5-Phospho-alpha-D-ribose 1-diphosphate → IMP + Diphosphate  (cytosol)
   Genes: NZ_CP072255_1_245

13. 5'-nucleotidase (IMP) (NTD11), EC 3.1.3.5
   H2O + IMP → Inosine + Phosphate  (cytosol)
   Genes: NZ_CP072255_1_98

14. Purine-nucleoside phosphorylase (Inosine) (PUNP5), EC 2.4.2.15
   Inosine + Phosphate ⇌ Hypoxanthine + Alpha-D-Ribose 1-phosphate  (cytosol)
   Genes: NZ_CP072255_1_351 or NZ_CP072255_1_605

15. Purine-nucleoside phosphorylase (Guanosine) (PUNP3), EC 2.4.2.15
   Guanosine + Phosphate ⇌ Guanine + Alpha-D-Ribose 1-phosphate  (cytosol)
   Genes: NZ_CP072255_1_351 or NZ_CP072255_1_605

16. Guanine phosphoribosyltransferase (GUAPRT), EC 2.4.2.8
   Guanine + 5-Phospho-alpha-D-ribose 1-diphosphate → GMP + Diphosphate  (cytosol)
   Genes: NZ_CP072255_1_245

17. Guanylate kinase (GMP:ATP) (GK1), EC 2.7.4.8
   ATP + GMP ⇌ ADP + GDP  (cytosol)
   Genes: NZ_CP072255_1_2589

18. 5'-nucleotidase (GMP) (NTD9), EC 3.1.3.5
   GMP + H2O → Guanosine + Phosphate  (cytosol)
   Genes: NZ_CP072255_1_791 or NZ_CP072255_1_98

19. Purine-nucleoside phosphorylase (Xanthosine) (PUNP7), EC 2.4.2.1
   Phosphate + Xanthosine ⇌ Alpha-D-Ribose 1-phosphate + Xanthine  (cytosol)
   Genes: NZ_CP072255_1_351 or NZ_CP072255_1_605

20. Pyrimidine-nucleoside phosphorylase (uracil) (PYNP2r), EC 2.4.2.3
   Phosphate + Uridine ⇌ Alpha-D-Ribose 1-phosphate + Uracil  (cytosol)

21. Dihydrouracil dehydrogenase (NAD) (DURADx), EC 1.3.1.1
   5,6-dihydrouracil + NAD+ ⇌ H+ + NADH + Uracil  (cytosol)
   Genes: NZ_CP072255_1_2135

22. Uracil phosphoribosyltransferase (UPPRT), EC 2.4.2.9
   5-Phospho-alpha-D-ribose 1-diphosphate + Uracil → Diphosphate + UMP  (cytosol)
   Genes: NZ_CP072255_1_3316

23. 5'-nucleotidase (UMP) (NTD2), EC 3.1.3.5
   H2O + UMP → Phosphate + Uridine  (cytosol)
   Genes: NZ_CP072255_1_1657 or NZ_CP072255_1_4072 or NZ_CP072255_1_791 or NZ_CP072255_1_98

24. Uridine kinase  ATPUridine (URIK1), EC 2.7.1.48
   ATP + Uridine → ADP + H+ + UMP  (cytosol)
   Genes: NZ_CP072255_1_2438 or NZ_CP072255_1_3236

25. UMP kinase (UMPK), EC 2.7.4.4
   ATP + UMP ⇌ ADP + UDP  (cytosol)
   Genes: NZ_CP072255_1_2661 or NZ_CP072255_1_308 or NZ_CP072255_1_31

26. Uridine kinase (GTP:Uridine) (URIK2), EC 2.7.1.48
   GTP + Uridine → GDP + H+ + UMP  (cytosol)
   Genes: NZ_CP072255_1_2438 or NZ_CP072255_1_3236

27. Ap4A synthetase (AP4AS), EC 2.7.7
   2 ATP + H+ → P1,P4-Bis(5'-adenosyl) tetraphosphate + Diphosphate  (cytosol)
   Genes: NZ_CP072255_1_2691

28. Ap4A hydrolase (AP4AH), EC 3.6.1.41
   P1,P4-Bis(5'-adenosyl) tetraphosphate + H2O → 2 ADP + 2 H+  (cytosol)

29. ATP amine hydrolysis (spontaneous) (ATPHs), EC 3.5.4.18
   ATP + H+ + H2O → ITP + Ammonium  (cytosol)
   Genes: none (spontaneous)

30. Adentylate kinase (ITP) (ADK4)
   AMP + ITP ⇌ ADP + IDP  (cytosol)
   Genes: NZ_CP072255_1_244

31. Nucleoside-triphosphatase (ITP) (NTP10), EC 3.6.1.5
   H2O + ITP → H+ + IDP + Phosphate  (cytosol)
   Genes: NZ_CP072255_1_29

32. Nucleoside triphosphate pyrophosphorylase (itp) (NTPP9), EC 3.6.1.8
   H2O + ITP → H+ + IMP + Diphosphate  (cytosol)
   Genes: NZ_CP072255_1_2520 or NZ_CP072255_1_3584

33. Cytosine deaminase (CSND), EC 3.5.4.1
   Cytosine + H+ + H2O → Ammonium + Uracil  (cytosol)
   Genes: NZ_CP072255_1_48

34. Cytidylate kinase (CMP) (CYTK1), EC 2.7.4.25
   ATP + CMP ⇌ ADP + CDP  (cytosol)
   Genes: NZ_CP072255_1_2661 or NZ_CP072255_1_308

35. Ribonucleoside-diphosphate reductase (CDP) (RNDR3), EC 1.17.4.1
   CDP + Reduced thioredoxin → DCDP + H2O + Oxidized thioredoxin  (cytosol)
   Genes: NZ_CP072255_1_2730 or NZ_CP072255_1_53 or NZ_CP072255_1_679

36. Cytidylate kinase (dCMP) (CYTK2), EC 2.7.4.25
   ATP + DCMP ⇌ ADP + DCDP  (cytosol)
   Genes: NZ_CP072255_1_2661

37. Diguanylate cyclase (DGUNC)
   2 GTP → 2 Diphosphate + Cyclic diguanosine monophosphate  (cytosol)
   Genes: NZ_CP072255_1_1848 or NZ_CP072255_1_2746 or NZ_CP072255_1_3059 or NZ_CP072255_1_3846 or NZ_CP072255_1_3993

38. GTP amine hydrolysis (spontaneous) (GTPHs)
   GTP + H+ + H2O → Ammonium + XTP  (cytosol)
   Genes: none (spontaneous)

39. Nucleoside triphosphate pyrophosphorylase (xtp) (NTPP11), EC 3.6.1.66
   H2O + XTP → H+ + Diphosphate + Xanthosine 5'-phosphate  (cytosol)
   Genes: NZ_CP072255_1_3584

40. 5'-nucleotidase (XMP) (NTD10), EC 3.1.3.5
   H2O + Xanthosine 5'-phosphate → Phosphate + Xanthosine  (cytosol)
   Genes: NZ_CP072255_1_791 or NZ_CP072255_1_98

41. Linear diguanylate phosphodiesterase (LDGUNPD)
   H2O + 5-Phosphoguanylyl(3->5)guanosine → 2 GMP + H+  (cytosol)

42. Malonic semialdehyde reductase (MSAR), EC 1.1.1.298
   H+ + Malonate semialdehyde + NADPH → 3-Hydroxypropanoate + NADP+  (cytosol)
   Genes: NZ_CP072255_1_973

43. Nicotinate-nucleotide adenylyltransferase (NNATr), EC 2.7.7.18
   ATP + H+ + Nicotinate D-ribonucleotide ⇌ Deamino-NAD+ + Diphosphate  (cytosol)
   Genes: NZ_CP072255_1_2587

44. 5'-nucleotidase (CMP) (NTD4), EC 3.1.3.91
   CMP + H2O → Cytidine + Phosphate  (cytosol)
   Genes: NZ_CP072255_1_791 or NZ_CP072255_1_98

45. Cytidine deaminase (CYTD), EC 3.5.4.5
   Cytidine + H+ + H2O → Ammonium + Uridine  (cytosol)
   Genes: NZ_CP072255_1_1956

46. ATP:cytidine 5'-phosphotransferase (CYTDK1), EC 2.7.1.48
   ATP + Cytidine → ADP + CMP + H+  (cytosol)
   Genes: NZ_CP072255_1_2438

47. Cytidine kinase (GTP) (CYTDK2), EC 2.7.1.48
   Cytidine + GTP → CMP + GDP + H+  (cytosol)
   Genes: NZ_CP072255_1_2438 or NZ_CP072255_1_3236

48. 5'-nucleotidase (AMP) (NTD7), EC 3.1.3.5
   AMP + H2O → Adenosine + Phosphate  (cytosol)
   Genes: NZ_CP072255_1_791 or NZ_CP072255_1_98

49. Adenosine kinase (ADNK1), EC 2.7.1.74
   Adenosine + ATP → ADP + AMP + H+  (cytosol)
   Genes: NZ_CP072255_1_2177 or NZ_CP072255_1_244 or NZ_CP072255_1_3260

50. Nucleoside-triphosphatase (GTP) (NTP3), EC 3.6.5.6
   GTP + H2O → GDP + H+ + Phosphate  (cytosol)
   Genes: NZ_CP072255_1_29

51. Nucleoside-triphosphatase (CTP) (NTP5), EC 3.6.1.5
   CTP + H2O → CDP + H+ + Phosphate  (cytosol)
   Genes: NZ_CP072255_1_29

52. Nucleoside triphosphate pyrophosphorylase (gtp) (NTPP2), EC 3.6.1.8
   GTP + H2O → GMP + H+ + Diphosphate  (cytosol)
   Genes: NZ_CP072255_1_2520

53. Nucleoside triphosphate pyrophosphorylase (ctp) (NTPP4), EC 3.6.1.8
   CTP + H2O → CMP + H+ + Diphosphate  (cytosol)
   Genes: NZ_CP072255_1_2520

54. Nucleoside triphosphate pyrophosphorylase (atp) (NTPP6), EC 3.6.1.8
   ATP + H2O → AMP + H+ + Diphosphate  (cytosol)
   Genes: NZ_CP072255_1_2520

55. Pyruvate kinase(2) (PYK2), EC 2.7.1.40
   H+ + Phosphoenolpyruvate + UDP → Pyruvate + UTP  (cytosol)

56. Nucleoside triphosphate pyrophosphorylase (utp) (NTPP8), EC 3.6.1.8
   H2O + UTP → H+ + Diphosphate + UMP  (cytosol)
   Genes: NZ_CP072255_1_2520

57. Ribonucleoside triphosphate reductase  UTP (RNTR4), EC 1.17.4.2
   Reduced thioredoxin + UTP → DUTP + H2O + Oxidized thioredoxin  (cytosol)
   Genes: NZ_CP072255_1_1884

58. DUTP diphosphatase (DUTPDP), EC 3.6.1.23
   DUTP + H2O → DUMP + H+ + Diphosphate  (cytosol)
   Genes: NZ_CP072255_1_2520 or NZ_CP072255_1_3179

59. 5'-nucleotidase (dUMP) (NTD1), EC 3.1.3.89
   DUMP + H2O → Deoxyuridine + Phosphate  (cytosol)
   Genes: NZ_CP072255_1_1657 or NZ_CP072255_1_4072 or NZ_CP072255_1_791 or NZ_CP072255_1_98

60. Deoxyuridine kinase (ATP:Deoxyuridine) (DURIK1), EC 2.7.1.21
   ATP + Deoxyuridine → ADP + DUMP + H+  (cytosol)
   Genes: NZ_CP072255_1_4068

61. Thymidylate synthase (TMDS), EC 2.1.1.45
   DUMP + 5,10-Methylenetetrahydrofolate → 7,8-Dihydrofolate + DTMP  (cytosol)
   Genes: NZ_CP072255_1_2646

62. DTMP kinase (DTMPK), EC 2.7.4.9
   ATP + DTMP ⇌ ADP + DTDP  (cytosol)

63. Nucleoside-diphosphate kinase (ATP:dTDP) (NDPK4), EC 2.7.4.6
   ATP + DTDP ⇌ ADP + DTTP  (cytosol)

64. Nucleoside triphosphate pyrophosphorylase (dttp) (NTPP7), EC 3.6.1.19
   DTTP + H2O → DTMP + H+ + Diphosphate  (cytosol)
   Genes: NZ_CP072255_1_2520

65. 5'-nucleotidase (dTMP) (NTD5), EC 3.1.3.89
   DTMP + H2O → Phosphate + Thymidine  (cytosol)
   Genes: NZ_CP072255_1_1657 or NZ_CP072255_1_4072 or NZ_CP072255_1_791 or NZ_CP072255_1_98

66. Thymidine kinase (ATP:thymidine) (TMDK1), EC 2.7.1.21
   ATP + Thymidine → ADP + DTMP + H+  (cytosol)
   Genes: NZ_CP072255_1_4068

67. Uridylate kinase (dUMP) (URIDK2r), EC 2.7.4.9
   ATP + DUMP ⇌ ADP + DUDP  (cytosol)
   Genes: NZ_CP072255_1_2661

68. Ribonucleoside-triphosphate reductase (UTP) (flavodoxin) (RNTR4c)
   UTP + Flavodoxin (reduced) - obsolete → DUTP + H2O + Flavodoxin (oxidized) - obsolete  (cytosol)
   Genes: NZ_CP072255_1_1885 or NZ_CP072255_1_1890 or (NZ_CP072255_1_1885 and NZ_CP072255_1_1890)

69. Ribonucleoside-triphosphate reductase (UTP) (flavodoxin) (RNTR4c2)
   2 Flavodoxin reduced + 2 H+ + UTP → DUTP + 2 Flavodoxin semi oxidized + H2O  (cytosol)
   Genes: NZ_CP072255_1_1885 or NZ_CP072255_1_1890 or (NZ_CP072255_1_1885 and NZ_CP072255_1_1890)

70. Ribonucleoside-diphosphate reductase (ADP) (RNDR1), EC 1.17.4.1
   ADP + Reduced thioredoxin → DADP + H2O + Oxidized thioredoxin  (cytosol)
   Genes: NZ_CP072255_1_2730 or NZ_CP072255_1_53 or NZ_CP072255_1_679

71. Deoxyadenylate kinase (DADK), EC 2.7.4.3
   ATP + DAMP ⇌ ADP + DADP  (cytosol)
   Genes: NZ_CP072255_1_244 or NZ_CP072255_1_2628

72. Ribonucleoside-diphosphate reductase (GDP) (RNDR2), EC 1.17.4.1
   GDP + Reduced thioredoxin → DGDP + H2O + Oxidized thioredoxin  (cytosol)
   Genes: NZ_CP072255_1_2730 or NZ_CP072255_1_53 or NZ_CP072255_1_679

73. Deoxyguanylate kinase (dGMP:ATP) (DGK1), EC 2.7.4.8
   ATP + DGMP ⇌ ADP + DGDP  (cytosol)
   Genes: NZ_CP072255_1_2589

74. Nucleoside-diphosphate kinase (ATP:dGDP) (NDPK5), EC 2.7.4.6
   ATP + DGDP ⇌ ADP + DGTP  (cytosol)

75. Nucleoside triphosphate pyrophosphorylase (dgtp) (NTPP1), EC 3.6.1.19
   DGTP + H2O → DGMP + H+ + Diphosphate  (cytosol)
   Genes: NZ_CP072255_1_2520

76. 5'-nucleotidase (dGMP) (NTD8), EC 3.1.3.89
   DGMP + H2O → Deoxyguanosine + Phosphate  (cytosol)
   Genes: NZ_CP072255_1_791 or NZ_CP072255_1_98

77. Nucleoside triphosphate tripolyhydrolase (NTPTP1), EC 3.1.5.1
   DGTP + H2O → Deoxyguanosine + Inorganic triphosphate  (cytosol)
   Genes: NZ_CP072255_1_3180

78. Ribonucleoside-diphosphate reductase (UDP) (RNDR4), EC 1.17.4.1
   Reduced thioredoxin + UDP → DUDP + H2O + Oxidized thioredoxin  (cytosol)
   Genes: NZ_CP072255_1_2730 or NZ_CP072255_1_53 or NZ_CP072255_1_679

79. Ribonucleoside triphosphate reductase  ATP (RNTR1), EC 1.17.4.2
   ATP + Reduced thioredoxin → DATP + H2O + Oxidized thioredoxin  (cytosol)
   Genes: NZ_CP072255_1_1884

80. DATP amine hydrolysis (spontaneous) (DATPHs)
   DATP + H+ + H2O → DITP + Ammonium  (cytosol)
   Genes: none (spontaneous)

81. Nucleoside triphosphate pyrophosphorylase (ditp) (NTPP10), EC 3.6.1.66
   DITP + H2O → DIMP + H+ + Diphosphate  (cytosol)
   Genes: NZ_CP072255_1_2520 or NZ_CP072255_1_3584

82. 5'-nucleotidase (dIMP) (NTD12)
   DIMP + H2O → Deoxyinosine + Phosphate  (cytosol)

83. Nucleoside triphosphate pyrophosphorylase (datp) (NTPP5), EC 3.6.1.19
   DATP + H2O → DAMP + H+ + Diphosphate  (cytosol)
   Genes: NZ_CP072255_1_2520

84. 5'-nucleotidase (dAMP) (NTD6), EC 3.1.3.89
   DAMP + H2O → Deoxyadenosine + Phosphate  (cytosol)
   Genes: NZ_CP072255_1_791 or NZ_CP072255_1_98

85. Ribonucleoside-triphosphate reductase (ATP) (flavodoxin) (RNTR1c)
   ATP + Flavodoxin (reduced) - obsolete → DATP + H2O + Flavodoxin (oxidized) - obsolete  (cytosol)
   Genes: NZ_CP072255_1_1885 or NZ_CP072255_1_1890 or (NZ_CP072255_1_1885 and NZ_CP072255_1_1890)

86. Ribonucleoside-triphosphate reductase (ATP) (flavodoxin) (RNTR1c2)
   ATP + 2 Flavodoxin reduced + 2 H+ → DATP + 2 Flavodoxin semi oxidized + H2O  (cytosol)
   Genes: NZ_CP072255_1_1885 or NZ_CP072255_1_1890 or (NZ_CP072255_1_1885 and NZ_CP072255_1_1890)

87. Ribonucleoside triphosphate reductase  GTP (RNTR2), EC 1.17.4.2
   GTP + Reduced thioredoxin → DGTP + H2O + Oxidized thioredoxin  (cytosol)
   Genes: NZ_CP072255_1_1884

88. Ribonucleoside-triphosphate reductase (GTP) (flavodoxin) (RNTR2c)
   GTP + Flavodoxin (reduced) - obsolete → DGTP + H2O + Flavodoxin (oxidized) - obsolete  (cytosol)
   Genes: NZ_CP072255_1_1885 or NZ_CP072255_1_1890 or (NZ_CP072255_1_1885 and NZ_CP072255_1_1890)

89. Ribonucleoside-triphosphate reductase (GTP) (flavodoxin) (RNTR2c2)
   2 Flavodoxin reduced + GTP + 2 H+ → DGTP + 2 Flavodoxin semi oxidized + H2O  (cytosol)
   Genes: NZ_CP072255_1_1885 or NZ_CP072255_1_1890 or (NZ_CP072255_1_1885 and NZ_CP072255_1_1890)

90. Ribonucleoside triphosphate reductase  CTP (RNTR3), EC 1.17.4.2
   CTP + Reduced thioredoxin → DCTP + H2O + Oxidized thioredoxin  (cytosol)
   Genes: NZ_CP072255_1_1884

91. DCTP deaminase (DCTPD), EC 3.5.4.13
   DCTP + H+ + H2O → DUTP + Ammonium  (cytosol)
   Genes: NZ_CP072255_1_290

92. Nucleoside triphosphate pyrophosphorylase (dctp) (NTPP3), EC 3.6.1.65
   DCTP + H2O → DCMP + H+ + Diphosphate  (cytosol)
   Genes: NZ_CP072255_1_2520

93. 5'-nucleotidase (dCMP) (NTD3), EC 3.1.3.89
   DCMP + H2O → Deoxycytidine + Phosphate  (cytosol)
   Genes: NZ_CP072255_1_791 or NZ_CP072255_1_98

94. Deoxycytidine deaminase (DCYTD), EC 3.5.4.5
   Deoxycytidine + H+ + H2O → Deoxyuridine + Ammonium  (cytosol)
   Genes: NZ_CP072255_1_1956

95. Ribonucleoside-triphosphate reductase (CTP) (flavodoxin) (RNTR3c)
   CTP + Flavodoxin (reduced) - obsolete → DCTP + H2O + Flavodoxin (oxidized) - obsolete  (cytosol)
   Genes: NZ_CP072255_1_1885 or NZ_CP072255_1_1890 or (NZ_CP072255_1_1885 and NZ_CP072255_1_1890)

96. Ribonucleoside-triphosphate reductase (CTP) (flavodoxin) (RNTR3c2)
   CTP + 2 Flavodoxin reduced + 2 H+ → DCTP + 2 Flavodoxin semi oxidized + H2O  (cytosol)
   Genes: NZ_CP072255_1_1885 or NZ_CP072255_1_1890 or (NZ_CP072255_1_1885 and NZ_CP072255_1_1890)